One subsystem of KBase model GCF_000196495.1, a genome-scale metabolic model of Aliivibrio salmonicida LFI1238: 3 reactions and 2 genes.
The model file names no subsystems; reactions are grouped by the subsystem or pathway that their identifiers have in BiGG, VMH, KEGG or MetaCyc, so a group may be only a fragment of its pathway.

reaction | equation | compartment | EC | gene rule | PMID
Na+/Proline-L symporter | L-Proline [extracellular space] + Na+ [extracellular space] ⇌ L-Proline [cytosol] + Na+ [cytosol] | several | - | VSAL_RS20255 | -
phosphate transport in/out via three Na+ symporter | Phosphate [extracellular space] + 3 Na+ [extracellular space] ⇌ Phosphate [cytosol] + 3 Na+ [cytosol] | several | 2.A.58.-.- | VSAL_RS03240 | -
calcium transport in/out via proton antiporter | Ca2+ [extracellular space] + H+ [cytosol] → Ca2+ [cytosol] + H+ [extracellular space] | several | 2.A.19.-.- | - | -

Genes: VSAL_RS20255, VSAL_RS03240

Subsystem: Transport, extracellular